Methane metabolism in Gardnerella vaginalis
Subsystem of 2702.424 (emmamglass/bacterialvaginosis_interactions), a genome-scale metabolic model of Gardnerella vaginalis. It holds 3 reactions and 3 genes.
The model file names no subsystems; reactions are grouped by the subsystem or pathway that their identifiers have in BiGG, VMH, KEGG or MetaCyc, so a group may be only a fragment of its pathway.
Gene identifiers with a prefix, such as emt:CPZ25_004365, appear to be sequence matches in KEGG and can belong to other species.

- H4MPT + L-Serine ⇌ 5,10-Methylenetetrahydromethanopterin + H2O + Glycine in the cytosol. 5,10-methylenetetrahydromethanopterin:glycine hydroxymethyltransferase (EC 2.1.2.-, 2.1.2.1), encoded by emt:CPZ25_004365.
- Glycerone-phosphate + Glyceraldehyde3-phosphate ⇌ D-fructose-1,6-bisphosphate in the cytosol. Fructose-Bisphosphate Aldolase, Putative (EC 4.1.2.13), encoded by gva:HMPREF0424_0114.
- Reducedferredoxin + CO2 + 3 H+ ⇌ CO + Oxidizedferredoxin + H2O in the cytosol. carbon-monoxide,water:ferredoxin oxidoreductase (EC 1.2.7.4), encoded by cthm:CFE_0172.